# Cardiolipin Biosynthesis CL(18:1(11Z)/18:1(11Z)/22:6(4Z,7Z,10Z,13Z,16Z,19Z)/20:4(5Z,8Z,11Z,14Z)) (SMP0028602, PW029479)

Organism: Homo sapiens
Category: Metabolite Pathway / Metabolic

## Reactions
1. NADH + Dihydroxyacetone phosphate + Hydrogen Ion => NAD + Glycerol 3-phosphate; enzyme: Glycerol-3-phosphate dehydrogenase [NAD(+)], cytoplasmic (GPD1)
2. Glycerol 3-phosphate + cis-Vaccenoyl-CoA => Coenzyme A + LPA(18:1(11Z)/0:0); enzyme: Glycerol-3-phosphate acyltransferase 1, mitochondrial (GPAM)
3. LPA(18:1(11Z)/0:0) + cis-Vaccenoyl-CoA => Coenzyme A + PA(18:1(11Z)/18:1(11Z)); enzyme: 1-acyl-sn-glycerol-3-phosphate acyltransferase epsilon (AGPAT5)
4. Cytidine triphosphate + PA(18:1(11Z)/18:1(11Z)) => Pyrophosphate + CDP-DG(18:1(11Z)/18:1(11Z)); enzyme: Phosphatidate cytidylyltransferase 2 (CDS2); EC 2.7.7.41
5. CDP-DG(18:1(11Z)/18:1(11Z)) + Glycerol 3-phosphate => Cytidine monophosphate + PGP(18:1(11Z)/18:1(11Z)); enzyme: CDP-diacylglycerol--glycerol-3-phosphate 3-phosphatidyltransferase, mitochondrial (PGS1); EC 2.7.8.5
6. Water + PGP(18:1(11Z)/18:1(11Z)) => Phosphate + PG(18:1(11Z)/18:1(11Z)); enzyme: Phosphatidylglycerophosphatase and protein-tyrosine phosphatase 1 (PTPMT1)
7. CDP-DG(22:6(4Z,7Z,10Z,13Z,16Z,19Z)/20:4(5Z,8Z,11Z,14Z)) + PG(18:1(11Z)/18:1(11Z)) => Cytidine monophosphate + CL(18:1(11Z)/18:1(11Z)/22:6(4Z,7Z,10Z,13Z,16Z,19Z)/20:4(5Z,8Z,11Z,14Z)); enzyme: Cardiolipin synthase (CRLS1)

## Linked pathways
Glycolysis via Dihydroxyacetone phosphate

## Proteins
Phosphatidate cytidylyltransferase 2 (CDS2, O95674); Cardiolipin synthase (CRLS1, Q9UJA2); CDP-diacylglycerol--glycerol-3-phosphate 3-phosphatidyltransferase, mitochondrial (PGS1, Q32NB8); Glycerol-3-phosphate acyltransferase 1, mitochondrial (GPAM, Q9HCL2); Glycerol-3-phosphate dehydrogenase [NAD(+)], cytoplasmic (GPD1, P21695); Phosphatidylglycerophosphatase and protein-tyrosine phosphatase 1 (PTPMT1, Q8WUK0); 1-acyl-sn-glycerol-3-phosphate acyltransferase epsilon (AGPAT5, Q9NUQ2)

## Metabolites
CDP-DG(18:1(11Z)/18:1(11Z)); CDP-DG(22:6(4Z,7Z,10Z,13Z,16Z,19Z)/20:4(5Z,8Z,11Z,14Z)); CL(18:1(11Z)/18:1(11Z)/22:6(4Z,7Z,10Z,13Z,16Z,19Z)/20:4(5Z,8Z,11Z,14Z)); Coenzyme A; Cytidine monophosphate; Cytidine triphosphate; Dihydroxyacetone phosphate; Glycerol 3-phosphate; Hydrogen Ion; LPA(18:1(11Z)/0:0); NAD; NADH; PA(18:1(11Z)/18:1(11Z)); PG(18:1(11Z)/18:1(11Z)); PGP(18:1(11Z)/18:1(11Z)); Phosphate; Pyrophosphate; Water; cis-Vaccenoyl-CoA

## Description
Cardiolipin (CL) is an important component of the inner mitochondrial membrane where it constitutes about 20% of the total lipid composition. It is essential for the optimal function of numerous enzymes that are involved in mitochondrial energy metabolism. (Wikipedia) Cardiolipin biosynthesis occurs mainly in the mitochondria, but there also exists an alternative synthesis route for CDP-diacylglycerol that takes place in the endoplasmic reticulum. This second route may supplement this pathway. All membrane-localized enzymes are coloured dark green in the image. First, dihydroxyacetone phosphate (or glycerone phosphate) from glycolysis is used by the cytosolic enzyme glycerol-3-phosphate dehydrogenase [NAD(+)] to synthesize sn-glycerol 3-phosphate. Second, the mitochondrial outer membrane enzyme glycerol-3-phosphate acyltransferase esterifies an acyl-group to the sn-1 position of sn-glycerol 3-phosphate to form 1-acyl-sn-glycerol 3-phosphate (lysophosphatidic acid or LPA). Third, the enzyme 1-acyl-sn-glycerol-3-phosphate acyltransferase converts LPA into phosphatidic acid (PA or 1,2-diacyl-sn-glycerol 3-phosphate) by esterifying an acyl-group to the sn-2 position of the glycerol backbone. PA is then transferred to the inner mitochondrial membrane to continue cardiolipin synthesis. Fourth, magnesium-dependent phosphatidate cytidylyltransferase catalyzes the conversion of PA into CDP-diacylglycerol. Fifth, CDP-diacylglycerol--glycerol-3-phosphate 3-phosphatidyltransferase synthesizes phosphatidylglycerophosphate (PGP). Sixth, phosphatidylglycerophosphatase and protein-tyrosine phosphatase dephosphorylates PGP to form phosphatidylglycerol (PG). Last, cardiolipin synthase catalyzes the synthesis of cardiolipin by transferring a phosphatidyl group from a second CDP-diacylglycerol to PG. It requires a divalent metal cation cofactor.

## References
PMID 16678169, PMID 21173190, PMID 22409430, PMID 18238778, PMID 16460752, PMID 24549054, PMID 7772607, PMID 14702039, PMID 17974005